SRR9275068.asm1 (Gibbons-Lab/2021_microbiome_course_data): Transport, Outer Membrane Porin
Organism: an organism or community that the file does not name
71 reactions and 1 gene.
The model file names no subsystems; reactions are grouped by the subsystem or pathway that their identifiers have in BiGG, VMH, KEGG or MetaCyc, so a group may be only a fragment of its pathway.

1. 3AMP transport via diffusion (extracellular to periplasm) (3AMPtex)
   3 AMP [extracellular space] ⇌ 3 AMP [periplasm]

2. 3CMP transport via diffusion (extracellular to periplasm) (3CMPtex)
   3 CMP [extracellular space] ⇌ 3 CMP [periplasm]

3. 3GMP transport via diffusion (extracellular to periplasm) (3GMPtex)
   Guanosine 3 phosphate [extracellular space] ⇌ Guanosine 3 phosphate [periplasm]

4. 3UMP transport via diffusion (extracellular to periplasm) (3UMPtex)
   3 UMP [extracellular space] ⇌ 3 UMP [periplasm]

5. LalaDgluMdapDala (pentapeptide) transport via diffusion (extracellular to periplasm) (4PEPTtex)
   L-alanine-D-glutamate-meso-2,6-diaminoheptanedioate-D-alanine [extracellular space] ⇌ L-alanine-D-glutamate-meso-2,6-diaminoheptanedioate-D-alanine [periplasm]

6. 4-aminobutyrate transport via diffusion (extracellular to periplasm) (ABUTtex)
   4-Aminobutanoate [extracellular space] ⇌ 4-Aminobutanoate [periplasm]

7. N-Acetyl-D-glucosamine transport via diffusion (extracellular to periplasm) (ACGAtex)
   N-Acetyl-D-glucosamine [extracellular space] ⇌ N-Acetyl-D-glucosamine [periplasm]

8. Adenine transport via diffusion (extracellular to periplasm) (ADEtex)
   Adenine [extracellular space] ⇌ Adenine [periplasm]

9. AEP transport via diffusion extracellular to periplasm (AEPtex)
   2-Aminoethylphosphonate [extracellular space] ⇌ 2-Aminoethylphosphonate [periplasm]

10. AMP transport via diffusion (extracellular to periplasm) (AMPtex)
   AMP [extracellular space] ⇌ AMP [periplasm]

11. GlcNAc-anhMurNAc transport via diffusion (extracellular to periplasm) (ANHGMtex)
   N-Acetyl-D-glucosamine(anhydrous)N-Acetylmuramic acid [extracellular space] ⇌ N-Acetyl-D-glucosamine(anhydrous)N-Acetylmuramic acid [periplasm]

12. Arbutin transport via diffusion (extracellular to periplasm) (ARBTtex)
   Arbutin [extracellular space] → Arbutin [periplasm]

13. L-arabinose transport via diffusion (extracellular to periplasm) (ARBtex)
   L-Arabinose [extracellular space] ⇌ L-Arabinose [periplasm]

14. Beta-alanine transport via diffusion (extracellular to periplasm) (BALAtex)
   Beta-Alanine [extracellular space] ⇌ Beta-Alanine [periplasm]

15. Calcium (Ca+2) transport via diffusion (extracellular to periplasm) (CA2tex), EC 3.6.3.8
   Calcium [extracellular space] ⇌ Calcium [periplasm]

16. Cadmium (Cd+2) transport via diffusion (extracellular to periplasm) (CD2tex)
   Cadmium [extracellular space] ⇌ Cadmium [periplasm]

17. Citrate transport via diffusion (extracellular to periplasm) (CITtex)
   Citrate [extracellular space] ⇌ Citrate [periplasm]

18. Cellobiose transport transport via diffusion extracellular to periplasm (CLBtex)
   Cellobiose [extracellular space] ⇌ Cellobiose [periplasm]

19. CMP transport via diffusion (extracellular to periplasm) (CMPtex)
   CMP [extracellular space] ⇌ CMP [periplasm]

20. CO2 transport via diffusion (extracellular to periplasm) (CO2tex)
   CO2 [extracellular space] ⇌ CO2 [periplasm]
   Genes: none (spontaneous)

21. 1,5-Diaminopentane transport via diffusion (extracellular to periplasm) (DAPtex)
   1,5-Diaminopentane [extracellular space] ⇌ 1,5-Diaminopentane [periplasm]

22. Decanoate transport via diffusion (extracellular to periplasm) (DCAtex)
   Decanoate (n-C10:0) [extracellular space] ⇌ Decanoate (n-C10:0) [periplasm]

23. D-serine transport via diffusion (extracellular to periplasm) (DSERtex)
   D-Serine [extracellular space] ⇌ D-Serine [periplasm]

24. Ethanolamine transport via diffusion (extracellular) (ETHAtex)
   Ethanolamine [extracellular space] ⇌ Ethanolamine [periplasm]

25. Iron (II) transport via diffusion (extracellular to periplasm) (FE2tex)
   Fe2+ [extracellular space] ⇌ Fe2+ [periplasm]

26. Iron (III) transport via diffusion (extracellular to periplasm) (FE3tex)
   Iron (Fe3+) [extracellular space] ⇌ Iron (Fe3+) [periplasm]

27. D-glucose 1-phosphate transport via diffusion (G1Ptex)
   D-Glucose 1-phosphate [extracellular space] ⇌ D-Glucose 1-phosphate [periplasm]

28. Glycero-3-phosphocholine transport via diffusion (extracellular to periplasm) (G3PCtex)
   Sn-Glycero-3-phosphocholine [extracellular space] ⇌ Sn-Glycero-3-phosphocholine [periplasm]

29. Glycero-3-phosphoethanolamine transport via diffusion (extracellular to periplasm) (G3PEtex)
   Sn-Glycero-3-phosphoethanolamine [extracellular space] ⇌ Sn-Glycero-3-phosphoethanolamine [periplasm]

30. Glycero-3-phospho-1-inositol transport via diffusion (extracellular to periplasm) (G3PItex)
   Sn-Glycero-3-phospho-1-inositol [extracellular space] ⇌ Sn-Glycero-3-phospho-1-inositol [periplasm]

31. Glycerophosphserine transport via diffusion (extracellular to periplasm) (G3PStex)
   Glycerophosphoserine [extracellular space] ⇌ Glycerophosphoserine [periplasm]

32. Glycine betaine transport via diffusion (extracellular to periplasm) (GLYBtex)
   Glycine betaine [extracellular space] ⇌ Glycine betaine [periplasm]

33. Glycerol-2-phosphate transport via diffusion (extracellular to periplasm) (GLYC2Ptex)
   Glycerol 2-phosphate [extracellular space] ⇌ Glycerol 2-phosphate [periplasm]

34. GMP transport via diffusion (extracellular to periplasm) (GMPtex)
   GMP [extracellular space] ⇌ GMP [periplasm]

35. H2O transport via diffusion (extracellular to periplasm) (H2Otex)
   H2O [extracellular space] ⇌ H2O [periplasm]
   Genes: none (spontaneous)

36. Hydrogen transport via diffusion (extracellular to periplasm) (H2tex)
   Hydrogen [extracellular space] ⇌ Hydrogen [periplasm]

37. L-histidine transport via diffusion (extracellular to periplasm) (HIStex)
   L-Histidine [extracellular space] ⇌ L-Histidine [periplasm]

38. L-homoserine transport via diffusion (extracellular to periplasm) (HOMtex)
   L-Homoserine [extracellular space] ⇌ L-Homoserine [periplasm]

39. Hexanoate transport via diffusion (extracellular to periplasm) (HXAtex)
   Hexanoate (n-C6:0) [extracellular space] ⇌ Hexanoate (n-C6:0) [periplasm]

40. Lactose transport via diffusion (extracellular to periplasm) (LCTStex)
   Lactose [extracellular space] ⇌ Lactose [periplasm]

41. L-lysine transport via diffusion (extracellular to periplasm) (LYStex)
   L-Lysine [extracellular space] ⇌ L-Lysine [periplasm]

42. Malate transport via diffusion (extracellular to periplasm) (MALtex)
   L-Malate [extracellular space] ⇌ L-Malate [periplasm]

43. Methanol transport via diffusion (extracellular to periplasm) (MEOHtex)
   Methanol [extracellular space] ⇌ Methanol [periplasm]
   Genes: none (spontaneous)

44. D-methionine transport via diffusion (extracellular to periplasm) (METDtex)
   D-Methionine [extracellular space] ⇌ D-Methionine [periplasm]

45. Magnesium (Mg+2) transport via diffusion (extracellular to periplasm) (MG2tex)
   Magnesium [extracellular space] ⇌ Magnesium [periplasm]

46. S-methyl-L-methionine transport via diffusion (extracellular to periplasm) (MMETtex)
   S-Methyl-L-methionine [extracellular space] ⇌ S-Methyl-L-methionine [periplasm]

47. Ammonia transport via diffusion (extracellular to periplasm) (NH4tex)
   Ammonium [extracellular space] ⇌ Ammonium [periplasm]
   Genes: none (spontaneous)

48. Nickel transport via diffusion (extracellular to periplasm) (NI2tex)
   Nickel [extracellular space] ⇌ Nickel [periplasm]

49. Oxygen transport via diffusion (extracellular to periplasm) (O2tex)
   O2 [extracellular space] ⇌ O2 [periplasm]
   Genes: none (spontaneous)

50. Octanoate transport via diffusion (extracellular to periplasm) (OCTAtex)
   Octanoate (n-C8:0) [extracellular space] ⇌ Octanoate (n-C8:0) [periplasm]

51. Ornithine transport via diffusion (extracellular to periplasm) (ORNtex)
   Ornithine [extracellular space] ⇌ Ornithine [periplasm]

52. Phenethylacetaldehyde transport via diffusion (extracellular to periplasm) (PACALDtex)
   Phenylacetaldehyde [extracellular space] ⇌ Phenylacetaldehyde [periplasm]

53. Phenethylamine transport via diffusion (extracellular to periplasm) (PEAMNtex)
   Phenethylamine [extracellular space] ⇌ Phenethylamine [periplasm]

54. L-phenylalanine transport via diffusion (extracellular to periplasm) (PHEtex)
   L-Phenylalanine [extracellular space] ⇌ L-Phenylalanine [periplasm]

55. Propionate transport via diffusion (PPAtex)
   Propionate (n-C3:0) [extracellular space] ⇌ Propionate (n-C3:0) [periplasm]

56. Phosphonate transport via diffusion (extracellular to periplasm) (PPTtex)
   Phosphonate [extracellular space] ⇌ Phosphonate [periplasm]

57. L-proline transport via diffusion (extracellular to periplasm) (PROtex)
   L-Proline [extracellular space] ⇌ L-Proline [periplasm]

58. Phospho-L-serine transport via diffusion (extracellular to periplasm) (PSERtex)
   O-Phospho-L-serine [extracellular space] ⇌ O-Phospho-L-serine [periplasm]

59. Putrescine transport via diffusion (extracellular to periplasm) (PTRCtex)
   Putrescine [extracellular space] ⇌ Putrescine [periplasm]

60. Ribose 5-phosphate transport via diffusion (extracellular to periplasm) (R5Ptex)
   Alpha-D-Ribose 5-phosphate [extracellular space] ⇌ Alpha-D-Ribose 5-phosphate [periplasm]

61. Raffinose transport transport via diffusion extracellular to periplasm (RAFFtex)
   Raffinose [extracellular space] ⇌ Raffinose [periplasm]

62. Shikimate transport via diffusion (extracellular to periplasm) (SKMtex)
   Shikimate [extracellular space] ⇌ Shikimate [periplasm]

63. Sulfite transport via diffusion (extracellular to periplasm) (SO3tex)
   Sulfite [extracellular space] ⇌ Sulfite [periplasm]

64. Sucrose transport transport via diffusion (extracellular to periplasm) (SUCRtex)
   Sucrose [extracellular space] ⇌ Sucrose [periplasm]

65. Sucrose transport via permease (SUCtpp)
   Sucrose [periplasm] → Sucrose [cytosol]
   Genes: k141_56_71

66. Tetrathionate transport via diffusion extracellular to periplasm (TETtex)
   Tetrathionate [extracellular space] ⇌ Tetrathionate [periplasm]

67. Phospho-L-threonine transport via diffusion (extracellular to periplasm) (THRPtex)
   L-Threonine O-3-phosphate [extracellular space] ⇌ L-Threonine O-3-phosphate [periplasm]

68. L-tryptophan transport via diffusion (extracellular to periplasm) (TRPtex)
   L-Tryptophan [extracellular space] ⇌ L-Tryptophan [periplasm]

69. L-tyrosine transport via diffusion (extracellular to periplasm) (TYRtex)
   L-Tyrosine [extracellular space] ⇌ L-Tyrosine [periplasm]

70. UMP transport via diffusion (extracellular to periplasm) (UMPtex)
   UMP [extracellular space] ⇌ UMP [periplasm]

71. D-xylose transport via diffusion (extracellular to periplasm) (XYLtex)
   D-Xylose [extracellular space] ⇌ D-Xylose [periplasm]